A KEGG organism pathway
Organism: Brucella canis SVA13 (Prokaryotes > Bacteria > Alphaproteobacteria > Brucella)
The steps and any description are KEGG's general ones. This genome's genes are matched to them by orthology.

## Genes
DA85_00725: DNA mismatch repair protein MutS [K03555]
DA85_11545: DNA mismatch repair protein MutL [K03572]
DA85_06770: ATP-dependent DNA helicase [K03657; EC 5.6.2.4]
DA85_14110: exodeoxyribonuclease VII large subunit [K03601; EC 3.1.11.6]
DA85_02055: exodeoxyribonuclease VII small subunit [K03602; EC 3.1.11.6]
DA85_06085: single-stranded DNA exonuclease [K07462; EC 3.1.-.-]
DA85_05285: single-stranded DNA-binding protein [K03111]
DA85_03930: DNA polymerase III subunit alpha [K02337; EC 2.7.7.7]
DA85_00010: DNA polymerase III subunit beta [K02338; EC 2.7.7.7]
DA85_00170: DNA polymerase III subunits gamma and tau [K02343; EC 2.7.7.7]
holA (DA85_09880): DNA polymerase III subunit delta [K02340; EC 2.7.7.7]
DA85_04740: DNA polymerase III subunit delta' [K02341; EC 2.7.7.7]
DA85_15310: DNA polymerase III subunit epsilon [K02342; EC 2.7.7.7]
DA85_09955: DNA polymerase III subunit epsilon [K02342; EC 2.7.7.7]
DA85_13485: DNA polymerase III subunit epsilon [K02342; EC 2.7.7.7]
DA85_03270: DNA polymerase III subunit chi [K02339; EC 2.7.7.7]
DA85_06805: NAD-dependent DNA ligase LigA [K01972; EC 6.5.1.2]

Name of this pathway: Mismatch repair - Brucella canis SVA13
KEGG pathway bcas03430
Class: Genetic Information Processing > Replication and repair

DNA mismatch repair (MMR) is a highly conserved biological pathway that plays a key role in maintaining genomic stability. MMR corrects DNA mismatches generated during DNA replication, thereby preventing mutations from becoming permanent in dividing cells. MMR also suppresses homologous recombination and was recently shown to play a role in DNA damage signaling. Defects in MMR are associated with genome-wide instability, predisposition to certain types of cancer including HNPCC, resistance to certain chemotherapeutic agents, and abnormalities in meiosis and sterility in mammalian systems. The Escherichia coli MMR pathway has been extensively studied and is well characterized. In E. coli, the mismatch-activated MutS-MutL-ATP complex licenses MutH to incise the nearest unmethylated GATC sequence. UvrD and an exonuclease generate a gap. This gap is filled by pol III and DNA ligase. The GATC sites are then methylated by Dam. Several human MMR proteins have been identified based on their homology to E. coli MMR proteins. These include human homologs of MutS and MutL. Although E. coli MutS and MutL proteins are homodimers, human MutS and MutL homologs are heterodimers. The role of hemimethylated dGATC sites as a signal for strand discrimination is not conserved from E. coli to human. Human MMR is presumed to be nick-directed in vivo, and is thought to discriminate daughter and template strands using a strand-specific nick.
